One subsystem of pairedModel_Abiotrophia_defectiva_ATCC_49176_Acidaminococcus_fermentans_DSM_20731 (dwelkie/iJB785-Matlab-2016-PNAS), a genome-scale metabolic model of Abiotrophia defectiva ATCC 49176: 16 reactions and 15 genes.

1. dihydrodipicolinate synthase
   Abiotrophia_defectiva_ATCC_49176_pyr + Abiotrophia_defectiva_ATCC_49176_aspsa -> Abiotrophia_defectiva_ATCC_49176_h + 2 Abiotrophia_defectiva_ATCC_49176_h2o + Abiotrophia_defectiva_ATCC_49176_23dhdp  (cytosol)
   Genes: 592010.4.peg.1345

2. dihydrodipicolinate reductase (NADPH)
   Abiotrophia_defectiva_ATCC_49176_h + Abiotrophia_defectiva_ATCC_49176_nadph + Abiotrophia_defectiva_ATCC_49176_23dhdp -> Abiotrophia_defectiva_ATCC_49176_nadp + Abiotrophia_defectiva_ATCC_49176_thdp  (cytosol)
   Genes: 592010.4.peg.2560

3. L,L-diaminopimelate aminotransferase
   Abiotrophia_defectiva_ATCC_49176_akg + Abiotrophia_defectiva_ATCC_49176_26dap_LL <-> Abiotrophia_defectiva_ATCC_49176_h + Abiotrophia_defectiva_ATCC_49176_h2o + Abiotrophia_defectiva_ATCC_49176_glu_L + Abiotrophia_defectiva_ATCC_49176_thdp  (cytosol)

4. N-acetyl-L,L-diaminopimelate deacetylase
   Abiotrophia_defectiva_ATCC_49176_h2o + Abiotrophia_defectiva_ATCC_49176_n6all26d <-> Abiotrophia_defectiva_ATCC_49176_ac + Abiotrophia_defectiva_ATCC_49176_26dap_LL  (cytosol)
   Genes: 592010.4.peg.1120

5. diaminopimelate epimerase
   Abiotrophia_defectiva_ATCC_49176_26dap_LL <-> Abiotrophia_defectiva_ATCC_49176_26dap_M  (cytosol)
   Genes: 592010.4.peg.1696

6. diaminopimelate decarboxylase
   Abiotrophia_defectiva_ATCC_49176_h + Abiotrophia_defectiva_ATCC_49176_26dap_M -> Abiotrophia_defectiva_ATCC_49176_co2 + Abiotrophia_defectiva_ATCC_49176_lys_L  (cytosol)
   Genes: 592010.4.peg.2938

7. lysine decarboxylase
   Abiotrophia_defectiva_ATCC_49176_h + Abiotrophia_defectiva_ATCC_49176_lys_L -> Abiotrophia_defectiva_ATCC_49176_co2 + Abiotrophia_defectiva_ATCC_49176_15dap  (cytosol)
   Genes: 592010.4.peg.769 or 592010.4.peg.481

8. L-2-Amino-6-oxopimelate conversion to 2,3,4,5-Tetrahydrodipicolinate (spontaneous)
   Abiotrophia_defectiva_ATCC_49176_l2a6o -> Abiotrophia_defectiva_ATCC_49176_h + Abiotrophia_defectiva_ATCC_49176_h2o + Abiotrophia_defectiva_ATCC_49176_thdp  (cytosol)

9. Lysine biosynthesis AAA pathway 2/AcetylCoA to Lysine
   Acidaminococcus_fermentans_DSM_20731_nadph + Acidaminococcus_fermentans_DSM_20731_acaadpdp -> Acidaminococcus_fermentans_DSM_20731_nadp + Acidaminococcus_fermentans_DSM_20731_pi + Acidaminococcus_fermentans_DSM_20731_acaadpsal  (cytosol)
   Genes: g.2555.peg.653

10. Dihydrodipicolinate reductase (NADPH), reversible
   Acidaminococcus_fermentans_DSM_20731_h + Acidaminococcus_fermentans_DSM_20731_nadph + Acidaminococcus_fermentans_DSM_20731_23dhdp <-> Acidaminococcus_fermentans_DSM_20731_nadp + Acidaminococcus_fermentans_DSM_20731_thdp  (cytosol)

11. L,L-diaminopimelate aminotransferase
   Acidaminococcus_fermentans_DSM_20731_26dap_LL + Acidaminococcus_fermentans_DSM_20731_akg <-> Acidaminococcus_fermentans_DSM_20731_h2o + Acidaminococcus_fermentans_DSM_20731_h + Acidaminococcus_fermentans_DSM_20731_thdp + Acidaminococcus_fermentans_DSM_20731_glu_L  (cytosol)
   Genes: g.2555.peg.1225

12. N-acetyl-L,L-diaminopimelate deacetylase
   Acidaminococcus_fermentans_DSM_20731_h2o + Acidaminococcus_fermentans_DSM_20731_n6all26d <-> Acidaminococcus_fermentans_DSM_20731_26dap_LL + Acidaminococcus_fermentans_DSM_20731_ac  (cytosol)
   Genes: g.2555.peg.1456 or g.2555.peg.30

13. diaminopimelate epimerase
   Acidaminococcus_fermentans_DSM_20731_26dap_LL <-> Acidaminococcus_fermentans_DSM_20731_26dap_M  (cytosol)
   Genes: g.2555.peg.1074

14. diaminopimelate decarboxylase
   Acidaminococcus_fermentans_DSM_20731_h + Acidaminococcus_fermentans_DSM_20731_26dap_M -> Acidaminococcus_fermentans_DSM_20731_co2 + Acidaminococcus_fermentans_DSM_20731_lys_L  (cytosol)
   Genes: g.2555.peg.217

15. lysine decarboxylase
   Acidaminococcus_fermentans_DSM_20731_h + Acidaminococcus_fermentans_DSM_20731_lys_L -> Acidaminococcus_fermentans_DSM_20731_co2 + Acidaminococcus_fermentans_DSM_20731_15dap  (cytosol)
   Genes: g.2555.peg.1244 or g.2555.peg.952

16. L-2-Amino-6-oxopimelate conversion to 2,3,4,5-Tetrahydrodipicolinate (spontaneous)
   Acidaminococcus_fermentans_DSM_20731_l2a6o -> Acidaminococcus_fermentans_DSM_20731_h2o + Acidaminococcus_fermentans_DSM_20731_h + Acidaminococcus_fermentans_DSM_20731_thdp  (cytosol)
   Genes: unknown gene

Subsystem: Lysine metabolism